A KEGG organism pathway
Organism: Variovorax paradoxus S110 (Prokaryotes > Bacteria > Betaproteobacteria > Variovorax)
Genes are placed on KEGG's reference pathway by orthology. The organism may not use every step.

[Interactions and regulation (reference wiring, genes placed by orthology)]
  Vapar_4831 [acrA] binds Vapar_4832 [acrB].
  The complex of Vapar_4831 [acrA] + Vapar_4832 [acrB] binds Vapar_3723 [tolC].
  Vapar_2611 [lpxA] activates KDO2-lipid A.

[Genes]
  Vapar_4606: two component transcriptional regulator, winged helix family [K07660]
  Vapar_3282: sulfatase [K03760; EC 2.7.8.43]
  Vapar_3463: N-acetylmuramoyl-L-alanine amidase [K01448; EC 3.5.1.28]
  Vapar_2386: protease Do [K04771; EC 3.4.21.107]
  Vapar_1398: protease Do [K04771; EC 3.4.21.107]
  Vapar_0463: DSBA oxidoreductase [K03673; EC 1.8.4.15]
  Vapar_3092: peptidyl-prolyl cis-trans isomerase cyclophilin type [K03767; EC 5.2.1.8]
  Vapar_4831: efflux transporter, RND family, MFP subunit [K03585]
  Vapar_4832: transporter, hydrophobe/amphiphile efflux-1 (HAE1) family [K18138]
  Vapar_3723: type I secretion outer membrane protein, TolC family [K12340]
  Vapar_2611: acyl-(acyl-carrier-protein)--UDP-N-acetylglucosamine O-acyltransferase [K00677; EC 2.3.1.129]

This pathway is Cationic antimicrobial peptide (CAMP) resistance - Variovorax paradoxus S110.
KEGG pathway vap01503
Class: Human Diseases > Drug resistance: antimicrobial

Cationic antimicrobial peptides (CAMPs) play an important role in host defense against microbial infection and are key components of the innate immune response. These are found among all classes of life ranging from prokaryotes to humans. In addition to the natural peptides, thousands of synthetic variants have been produced. CAMPs weaken the integrity of the bacterial inner and outer membranes and subsequently kill bacterial cells. On the other hand, bacteria have developed a number of mechanisms against CAMPs. These resistance mechanisms include decreased affinity to CAMPs by substitution of anionic cell surface constituents with cationic molecules; biosynthesis and crosslinking of cell envelope components; external trapping mechanisms that bind or neutralize the CAMPs by direct secretion of proteins, or the release of CAMPs binding molecules from the host cell surface; membrane efflux pumps; and production of peptidases.
